Biotin metabolism in Helicobacter pylori 26695
Subsystem of Helicobacter_pylori_26695_SEED_model (yw595/SEED), a genome-scale metabolic model of Helicobacter pylori 26695. It holds 5 reactions and 4 genes.
The model file names no subsystems; reactions are grouped by the subsystem or pathway that their identifiers have in BiGG, VMH, KEGG or MetaCyc, so a group may be only a fragment of its pathway.

- PPi + Biotinyl-5-AMP → ATP + H+ + BIOT in the cytosol. Biotin:CoA ligase (AMP-forming) (EC 6.2.1.11), encoded by peg.1127.
- ATP + CoA + H+ + Pimelate → PPi + AMP + Pimeloyl-CoA in the cytosol. 6-Carboxyhyxanoate:CoA ligase (AMP-forming) (EC 6.2.1.14), encoded by unknown gene.
- L-Alanine + H+ + Pimeloyl-CoA → CoA + CO2 + 8-Amino-7-oxononanoate in the cytosol. 6-Carboxyhexanoyl-CoA:L-alanine C-carboxyhexanoyltransferase (EC 2.3.1.47), encoded by peg.591.
- S-Adenosyl-L-methionine + 8-Amino-7-oxononanoate ⇌ 7-8-Diaminononanoate + S-Adenosyl-4-methylthio-2-oxobutanoate in the cytosol. S-Adenosyl-L-methionine:8-amino-7-oxononanoate aminotransferase (EC 2.6.1.62), encoded by peg.964.
- ATP + CO2 + 7-8-Diaminononanoate → ADP + Phosphate + 3 H+ + Dethiobiotin in the cytosol. 7,8-Diaminononanoate:carbon-dioxide cyclo-ligase (EC 6.3.3.3), encoded by peg.29.

Genes: peg.29, peg.591, peg.964, peg.1127